Biosynthesis of nucleotide sugars - Bordetella genomosp. 8
KEGG pathway bgv01250
Organism: Bordetella genomosp. 8 (Prokaryotes > Bacteria > Betaproteobacteria > Bordetella)
Genes are placed on KEGG's reference pathway by orthology. The organism may not use every step.
Class: Pathway map

UDP-MurNAc biosynthesis, Fru-6P => UDP-MurNAc (module M00995, complete in this genome)
Step 1: D-Fructose 6-phosphate => D-Glucosamine 6-phosphate. L-Glutamine + D-Fructose 6-phosphate <=> L-Glutamate + D-Glucosamine 6-phosphate (R00768, EC 2.6.1.16). Catalysed by glutamine---fructose-6-phosphate transaminase (isomerizing): CAL12_01080.
Step 2: D-Glucosamine 6-phosphate => alpha-D-Glucosamine 1-phosphate. alpha-D-Glucosamine 1-phosphate <=> D-Glucosamine 6-phosphate (R02060, EC 5.4.2.10). Catalysed by phosphoglucosamine mutase: CAL12_06560.
Step 3: alpha-D-Glucosamine 1-phosphate => N-Acetyl-alpha-D-glucosamine 1-phosphate. Acetyl-CoA + alpha-D-Glucosamine 1-phosphate <=> CoA + N-Acetyl-alpha-D-glucosamine 1-phosphate (R05332, EC 2.3.1.157). Catalysed by bifunctional UDP-N-acetylglucosamine pyrophosphorylase / glucosamine-1-phosphate N-acetyltransferase: CAL12_01055.
Step 4: N-Acetyl-alpha-D-glucosamine 1-phosphate => UDP-N-acetyl-alpha-D-glucosamine. UTP + N-Acetyl-alpha-D-glucosamine 1-phosphate <=> Diphosphate + UDP-N-acetyl-alpha-D-glucosamine (R00416, EC 2.7.7.23). Catalysed by bifunctional UDP-N-acetylglucosamine pyrophosphorylase / glucosamine-1-phosphate N-acetyltransferase: CAL12_01055.
Step 5: UDP-N-acetyl-alpha-D-glucosamine => UDP-N-acetyl-3-(1-carboxyvinyl)-D-glucosamine. Phosphoenolpyruvate + UDP-N-acetyl-alpha-D-glucosamine <=> UDP-N-acetyl-3-(1-carboxyvinyl)-D-glucosamine + Orthophosphate (R00660, EC 2.5.1.7). Catalysed by UDP-N-acetylglucosamine 1-carboxyvinyltransferase: CAL12_00850, CAL12_04230.
Step 6: UDP-N-acetyl-3-(1-carboxyvinyl)-D-glucosamine => UDP-N-acetylmuramate. UDP-N-acetylmuramate + NAD+ <=> UDP-N-acetyl-3-(1-carboxyvinyl)-D-glucosamine + NADH + H+ (R03191, EC 1.3.1.98). Catalysed by UDP-N-acetylmuramate dehydrogenase: CAL12_06190. Alternatively: UDP-N-acetylmuramate + NADP+ <=> UDP-N-acetyl-3-(1-carboxyvinyl)-D-glucosamine + NADPH + H+ (R03192, EC 1.3.1.98). Catalysed by UDP-N-acetylmuramate dehydrogenase: CAL12_06190.

ADP-LDmanHep biosynthesis, sedoheptulose-7P => ADP-LDmanHep (module M00064, complete in this genome)
Step 1: Sedoheptulose 7-phosphate <=> D-glycero-beta-D-manno-Heptose 7-phosphate (R05645, EC 5.3.1.28). Catalysed by D-sedoheptulose 7-phosphate isomerase: CAL12_01665.
Step 2: D-glycero-beta-D-manno-Heptose 7-phosphate => D-glycero-beta-D-manno-Heptose 1,7-bisphosphate. ATP + D-glycero-beta-D-manno-Heptose 7-phosphate <=> ADP + D-glycero-beta-D-manno-Heptose 1,7-bisphosphate (R05646, EC 2.7.1.167). Catalysed by D-glycero-beta-D-manno-heptose-7-phosphate kinase: CAL12_18895.
Step 3: D-glycero-beta-D-manno-Heptose 1,7-bisphosphate => D-glycero-beta-D-manno-Heptose 1-phosphate. D-glycero-beta-D-manno-Heptose 1,7-bisphosphate + H2O <=> D-glycero-beta-D-manno-Heptose 1-phosphate + Orthophosphate (R05647, EC 3.1.3.82). Catalysed by D-glycero-D-manno-heptose 1,7-bisphosphate phosphatase: CAL12_06345, CAL12_22975.
Step 4: D-glycero-beta-D-manno-Heptose 1-phosphate => ADP-D-glycero-beta-D-manno-heptose. ATP + D-glycero-beta-D-manno-Heptose 1-phosphate <=> Diphosphate + ADP-D-glycero-beta-D-manno-heptose (R05644, EC 2.7.7.70). Catalysed by D-glycero-beta-D-manno-heptose 1-phosphate adenylyltransferase: CAL12_25570.
Step 5: ADP-D-glycero-beta-D-manno-heptose <=> ADP-L-glycero-beta-D-manno-heptose (R05176, EC 5.1.3.20). Catalysed by ADP-L-glycero-D-manno-heptose 6-epimerase: CAL12_18890.

CMP-KDO biosynthesis, ribulose-5P => CMP-KDO (module M00063, complete in this genome)
Step 1: D-Ribulose 5-phosphate => D-Arabinose 5-phosphate. D-Arabinose 5-phosphate <=> D-Ribulose 5-phosphate (R01530, EC 5.3.1.13). Catalysed by arabinose-5-phosphate isomerase: CAL12_01740.
Step 2: D-Arabinose 5-phosphate => 3-Deoxy-D-manno-octulosonate 8-phosphate. 3-Deoxy-D-manno-octulosonate 8-phosphate + Orthophosphate <=> Phosphoenolpyruvate + D-Arabinose 5-phosphate + H2O (R03254, EC 2.5.1.55). Catalysed by 2-dehydro-3-deoxyphosphooctonate aldolase (KDO 8-P synthase): CAL12_07705.
Step 3: 3-Deoxy-D-manno-octulosonate 8-phosphate => 3-Deoxy-D-manno-octulosonate. 3-Deoxy-D-manno-octulosonate 8-phosphate + H2O <=> 3-Deoxy-D-manno-octulosonate + Orthophosphate (R03350, EC 3.1.3.45). Catalysed by 3-deoxy-D-manno-octulosonate 8-phosphate phosphatase (KDO 8-P phosphatase): CAL12_01735.
Step 4: 3-Deoxy-D-manno-octulosonate => CMP-3-deoxy-D-manno-octulosonate. CTP + 3-Deoxy-D-manno-octulosonate <=> Diphosphate + CMP-3-deoxy-D-manno-octulosonate (R03351, EC 2.7.7.38). Catalysed by 3-deoxy-manno-octulosonate cytidylyltransferase (CMP-KDO synthetase): CAL12_17450.

dTDP-L-Rha biosynthesis, Glc-1P => dTDP-L-Rha (module M00793, complete in this genome)
Step 1: D-Glucose 1-phosphate => dTDP-glucose. dTTP + D-Glucose 1-phosphate <=> Diphosphate + dTDP-glucose (R02328, EC 2.7.7.24). Catalysed by glucose-1-phosphate thymidylyltransferase: CAL12_27000.
Step 2: dTDP-glucose => dTDP-4-oxo-6-deoxy-D-glucose. dTDP-glucose <=> dTDP-4-oxo-6-deoxy-D-glucose + H2O (R06513, EC 4.2.1.46). Catalysed by dTDP-glucose 4,6-dehydratase: CAL12_27010.
Step 3: dTDP-4-oxo-6-deoxy-D-glucose <=> dTDP-4-dehydro-beta-L-rhamnose (R06514, EC 5.1.3.13). Catalysed by dTDP-4-dehydrorhamnose 3,5-epimerase: CAL12_11770, CAL12_26995.
Step 4: dTDP-4-dehydro-beta-L-rhamnose => dTDP-L-rhamnose. dTDP-L-rhamnose + NADP+ <=> dTDP-4-dehydro-beta-L-rhamnose + NADPH + H+ (R02777, EC 1.1.1.133). Catalysed by dTDP-4-dehydrorhamnose reductase: CAL12_27005.

UDP-GalNAcA biosynthesis, UDP-GlcNAc => UDP-GalNAcA (module M01036, complete in this genome)
Step 1: UDP-N-acetyl-alpha-D-glucosamine => UDP-N-acetyl-2-amino-2-deoxy-D-glucuronate. UDP-N-acetyl-alpha-D-glucosamine + 2 NAD+ + H2O <=> UDP-N-acetyl-2-amino-2-deoxy-D-glucuronate + 2 NADH + 2 H+ (R00421, EC 1.1.1.136). Catalysed by UDP-N-acetyl-D-glucosamine/UDP-N-acetyl-D-galactosamine dehydrogenase: CAL12_02700, CAL12_21960.
Step 2: UDP-N-acetyl-2-amino-2-deoxy-D-glucuronate <=> UDP-N-acetyl-D-galactosaminuronic acid (R08706, EC 5.1.3.45). Catalysed by UDP-N-acetylglucosamine/UDP-N-acetyl-alpha-D-glucosaminouronate 4-epimerase: CAL12_02705, CAL12_21920.
Step 3: From the substrate of step 1: UDP-N-acetyl-alpha-D-glucosamine <=> UDP-N-acetyl-D-galactosamine (R00418, EC 5.1.3.7). Catalysed by UDP-N-acetylglucosamine/UDP-N-acetyl-alpha-D-glucosaminouronate 4-epimerase: CAL12_02705, CAL12_21920.
Step 4: UDP-N-acetyl-D-galactosamine => UDP-N-acetyl-D-galactosaminuronic acid. UDP-N-acetyl-D-galactosamine + 2 NAD+ + H2O <=> UDP-N-acetyl-D-galactosaminuronic acid + 2 NADH + 2 H+ (R06894, EC 1.1.1.-). Catalysed by UDP-N-acetyl-D-glucosamine/UDP-N-acetyl-D-galactosamine dehydrogenase: CAL12_02700, CAL12_21960.

UDP-MurNAc biosynthesis, anhMurNAc => UDP-MurNAc (module M00996, complete in this genome)
Step 1: 1,6-Anhydro-N-acetyl-beta-muramate => N-Acetylmuramic acid 6-phosphate. ATP + 1,6-Anhydro-N-acetyl-beta-muramate + H2O <=> ADP + N-Acetylmuramic acid 6-phosphate (R12755, EC 2.7.1.170). Catalysed by anhydro-N-acetylmuramic acid kinase: CAL12_24725.
Step 2: N-Acetylmuramic acid 6-phosphate => N-Acetylmuramate. N-Acetylmuramic acid 6-phosphate + H2O <=> N-Acetylmuramate + Orthophosphate (R11785, EC 3.1.3.105). Catalysed by N-acetyl-D-muramate 6-phosphate phosphatase: CAL12_18965.
Step 3: N-Acetylmuramate => N-Acetylmuramic acid alpha-1-phosphate. N-Acetylmuramate + ATP <=> N-Acetylmuramic acid alpha-1-phosphate + ADP (R11024, EC 2.7.1.221). Catalysed by N-acetylmuramate 1-kinase: CAL12_06285.
Step 4: N-Acetylmuramic acid alpha-1-phosphate => UDP-N-acetylmuramate. N-Acetylmuramic acid alpha-1-phosphate + UTP <=> UDP-N-acetylmuramate + Diphosphate (R11025, EC 2.7.7.99). Catalysed by N-acetyl-alpha-D-muramate 1-phosphate uridylyltransferase: CAL12_06280.

UDP-Glc biosynthesis, Glc => UDP-Glc (module M00549, complete in this genome)
Step 1: alpha-D-Glucose => alpha-D-Glucose 6-phosphate. Polyphosphate + alpha-D-Glucose <=> Polyphosphate + alpha-D-Glucose 6-phosphate (R02189, EC 2.7.1.63). Catalysed by polyphosphate glucokinase: CAL12_22830.
Step 2: alpha-D-Glucose 6-phosphate => D-Glucose 1-phosphate. D-Glucose 1-phosphate <=> alpha-D-Glucose 6-phosphate (R00959, EC 5.4.2.2). Catalysed by phosphomannomutase / phosphoglucomutase: CAL12_02710, CAL12_08025.
Step 3: D-Glucose 1-phosphate => UDP-glucose. UTP + D-Glucose 1-phosphate <=> Diphosphate + UDP-glucose (R00289, EC 2.7.7.9). Catalysed by UTP--glucose-1-phosphate uridylyltransferase: CAL12_05675.

GDP-Man biosynthesis, Fru-6P => GDP-Man (module M01000, complete in this genome)
Step 1: D-Fructose 6-phosphate <=> D-Mannose 6-phosphate. D-Mannose 6-phosphate <=> D-Fructose 6-phosphate (R00772, EC 5.3.1.8). Catalysed by mannose-1-phosphate guanylyltransferase / mannose-6-phosphate isomerase: CAL12_08000.
Step 2: D-Mannose 6-phosphate <=> D-Mannose 1-phosphate (R01818, EC 5.4.2.8). Catalysed by phosphomannomutase / phosphoglucomutase: CAL12_02710, CAL12_08025.
Step 3: D-Mannose 1-phosphate => GDP-mannose. GTP + D-Mannose 1-phosphate <=> Diphosphate + GDP-mannose (R00885, EC 2.7.7.13). Catalysed by mannose-1-phosphate guanylyltransferase / mannose-6-phosphate isomerase: CAL12_08000.

GDP-L-Fuc biosynthesis, GDP-Man => GDP-L-Fuc (module M01016, complete in this genome)
Step 1: GDP-mannose => GDP-4-dehydro-6-deoxy-D-mannose. GDP-mannose <=> GDP-4-dehydro-6-deoxy-D-mannose + H2O (R00888, EC 4.2.1.47). Catalysed by GDPmannose 4,6-dehydratase: CAL12_07995.
Step 2: GDP-4-dehydro-6-deoxy-D-mannose => GDP-L-fucose. GDP-L-fucose + NADP+ <=> GDP-4-dehydro-6-deoxy-D-mannose + NADPH + H+ (R05692, EC 1.1.1.271). Catalysed by GDP-L-fucose synthase: CAL12_07990.

UDP-Galf biosynthesis, UDP-Glc => UDP-Galf (module M01004, complete in this genome)
Step 1: UDP-glucose <=> UDP-alpha-D-galactose (R00291, EC 5.1.3.2). Catalysed by UDP-glucose 4-epimerase: CAL12_08030, CAL12_26915.
Step 2: UDP-alpha-D-galactose <=> UDP-alpha-D-galactofuranose (R00505, EC 5.4.99.9). Catalysed by UDP-galactopyranose mutase: CAL12_13370.

CDP-Abe biosynthesis, Glc-1P => CDP-Abe (module M01030, partly present)
Step 1: D-Glucose 1-phosphate => CDP-glucose. CTP + D-Glucose 1-phosphate <=> Diphosphate + CDP-glucose (R00956, EC 2.7.7.33). Catalysed by glucose-1-phosphate cytidylyltransferase: CAL12_11780.
Step 2: CDP-glucose => CDP-4-dehydro-6-deoxy-D-glucose. CDP-glucose <=> CDP-4-dehydro-6-deoxy-D-glucose + H2O (R02426, EC 4.2.1.45). Catalysed by CDP-glucose 4,6-dehydratase: CAL12_11775.
Step 3: CDP-4-dehydro-6-deoxy-D-glucose => CDP-4-dehydro-3,6-dideoxy-D-glucose. CDP-4-dehydro-3,6-dideoxy-D-glucose + NAD+ + H2O <=> CDP-4-dehydro-6-deoxy-D-glucose + NADH + H+ (R03391, EC 1.17.1.1). Catalysed by CDP-4-dehydro-6-deoxyglucose reductase, E3: CAL12_09120, CAL12_26005. Alternatively: CDP-4-dehydro-3,6-dideoxy-D-glucose + NADP+ + H2O <=> CDP-4-dehydro-6-deoxy-D-glucose + NADPH + H+ (R03392, EC 1.17.1.1). Catalysed by CDP-4-dehydro-6-deoxyglucose reductase, E3: CAL12_09120, CAL12_26005.
Step 4: CDP-4-dehydro-3,6-dideoxy-D-glucose => CDP-abequose. Reaction R08711. No gene is listed for this step.

GDP-DDmanHep biosynthesis, sedoheptulose-7P => GDP-DDmanHep (module M01028, partly present)
Step 1: Sedoheptulose 7-phosphate <=> D-glycero-alpha-D-manno-Heptose 7-phosphate (R09769, EC 5.3.1.28). Catalysed by D-sedoheptulose 7-phosphate isomerase: CAL12_01665.
Step 2: D-glycero-alpha-D-manno-Heptose 7-phosphate => D-glycero-alpha-D-manno-Heptose 1,7-bisphosphate. Reaction R09770. No gene is listed for this step.
Step 3: D-glycero-alpha-D-manno-Heptose 1,7-bisphosphate => D-glycero-alpha-D-manno-Heptose 1-phosphate. D-glycero-alpha-D-manno-Heptose 1,7-bisphosphate + H2O <=> D-glycero-alpha-D-manno-Heptose 1-phosphate + Orthophosphate (R09771, EC 3.1.3.83). Catalysed by D-glycero-D-manno-heptose 1,7-bisphosphate phosphatase: CAL12_06345, CAL12_22975.
Step 4: D-glycero-alpha-D-manno-Heptose 1-phosphate => GDP-D-glycero-alpha-D-manno-heptose. Reaction R09772. No gene is listed for this step.

UDP-Xyl/L-Ara biosynthesis, UDP-Glc => UDP-Xyl => UDP-L-Ala (module M00997, partly present)
Step 1: UDP-glucose => UDP-glucuronate. UDP-glucose + H2O + 2 NAD+ <=> UDP-glucuronate + 2 NADH + 2 H+ (R00286, EC 1.1.1.22). Catalysed by UDPglucose 6-dehydrogenase: CAL12_01065.
Step 2: UDP-glucuronate => UDP-D-xylose. UDP-glucuronate <=> UDP-D-xylose + CO2 (R01384, EC 4.1.1.35). Catalysed by UDP-glucuronate decarboxylase: CAL12_23005.
Step 3: UDP-D-xylose <=> UDP-L-arabinose. Reaction R01473. No gene is listed for this step.

Further reactions
alpha-D-Glucose 6-phosphate <=> D-Fructose 6-phosphate (R13199, EC 5.3.1.9). Catalysed by transaldolase / glucose-6-phosphate isomerase: CAL12_22840.
UDP-L-arabinose <=> UDP-L-arabinofuranose (R09009, EC 5.4.99.9). Catalysed by UDP-galactopyranose mutase: CAL12_13370.
N-Acetyl-D-glucosamine => N-Acetyl-alpha-D-glucosamine 1-phosphate. N-Acetyl-D-glucosamine + ATP <=> N-Acetyl-alpha-D-glucosamine 1-phosphate + ADP (R08968, EC 2.7.1.162, 2.7.1.-). Catalysed by N-acetylmuramate 1-kinase: CAL12_06285.

Modules complete in this genome
CMP-KDO biosynthesis, ribulose-5P => CMP-KDO (M00063)
ADP-LDmanHep biosynthesis, sedoheptulose-7P => ADP-LDmanHep (M00064)
UDP-Glc biosynthesis, Glc => UDP-Glc (M00549)
dTDP-L-Rha biosynthesis, Glc-1P => dTDP-L-Rha (M00793)
UDP-GlcNAc biosynthesis, prokaryotes, Fru-6P => UDP-GlcNAc (M00909)
UDP-MurNAc biosynthesis, Fru-6P => UDP-MurNAc (M00995)
GDP-L-Fuc biosynthesis, GDP-Man => GDP-L-Fuc (M01016)
UDP-GalNAcA biosynthesis, UDP-GlcNAc => UDP-GalNAcA (M01036)
UDP-MurNAc biosynthesis, anhMurNAc => UDP-MurNAc (M00996)
UDP-Galf biosynthesis, UDP-Glc => UDP-Galf (M01004)
GDP-Man biosynthesis, Fru-6P => GDP-Man (M01000)
